MODELRICHARDS 2016 (fcentler/microbialSim): Threonine and Homoserine Biosynthesis
Organism: an organism or community that the file does not name
4 reactions and 3 genes.

1. O-Phospho-L-homoserine phospho-lyase (adding water), EC 4.2.3.1, 4.2.99.2
   H2O + O-Phospho-L-homoserine -> H+ + L-Threonine + Phosphate  (cytosol)
   Genes: MMP0135

2. O-Phospho-4-hydroxy-L-threonine phospho-lyase (adding water), EC 4.2.3.1
   H2O + 4-(Phosphonooxy)-threonine -> H+ + Phosphate + 4-Hydroxy-L-threonine  (cytosol)
   Genes: MMP0135

3. ATP:L-aspartate 4-phosphotransferase, EC 2.7.2.4
   H+ + ATP + L-Aspartate <-> ADP + 4-Phospho-L-aspartate  (cytosol)
   Genes: MMP1017

4. L-Aspartate-4-semialdehyde:NADP+ oxidoreductase (phosphorylating), EC 1.2.1.11
   NADPH + 4-Phospho-L-aspartate -> NADP + Phosphate + L-Aspartate4-semialdehyde  (cytosol)
   Genes: MMP1391

Genes: MMP0135, MMP1017, MMP1391